Generated by homology with MetaCyc database (JunGeng/Microbiota-D3): queuosine biosynthesis
Organism: Pseudoflavonifractor capillosus ATCC 29799
3 reactions and 3 genes.

reaction | equation | compartment | EC | gene rule | PMID
tRNA-guanine transglycosylase | preQ1 + 16S rRNA guanine => guanine + a 7-aminomethyl-7-deazaguanine at position 34 of a tRNA containing GUN anticodon | system | 2.4.2.29 | WP_006572602.1 | -
tRNA preQ134 S-adenosylmethionine ribosyltransferase-isomerase | S-Adenosyl-L-methionine + a 7-aminomethyl-7-deazaguanine at position 34 of a tRNA containing GUN anticodon => adenine + L-methionine + H+ + a tRNA epoxyqueuosine | system | 2.4.99.17 | WP_006572611.1 | -
epoxyqueuosine reductase | A(H2) + a tRNA epoxyqueuosine => an oxidized electron carrier + H2O + a queuosine34 in tRNA | system | 1.17.99.6 | WP_006571213.1 | -

Genes: WP_006571213.1, WP_006572602.1, WP_006572611.1